525362.39 (emmamglass/ProbioticsAndWomensHealth): Pantothenate and CoA biosynthesis
Organism: Ligilactobacillus ruminis ATCC 25644
9 reactions and 6 genes.
The model file names no subsystems; reactions are grouped by the subsystem or pathway that their identifiers have in BiGG, VMH, KEGG or MetaCyc, so a group may be only a fragment of its pathway.
Gene identifiers with a prefix, such as sdz:Asd1617_00381, appear to be sequence matches in KEGG and can belong to other species.

1. (R)-Pantoate:NADP+ 2-oxidoreductase, EC 1.1.1.169
   Pantoate + NADP ⇌ 2-Dehydropantoate + NADPH + H+  (cytosol)
   Genes: sdz:Asd1617_00381

2. ATP:pantothenate 4'-phosphotransferase, EC 2.7.1.33, 2.7.1.34
   Pantetheine + ATP ⇌ Phosphopantetheine + ADP + H+  (cytosol)
   Genes: lrm:LRC_18230

3. Pantetheine-Phosphate Adenylyltransferase, EC 2.7.7.3
   ATP + Phosphopantetheine → Dephospho-CoA + PPi  (cytosol)
   Genes: lrm:LRC_12600

4. Dephospho-Coa Kinase, EC 2.7.1.24
   ATP + Dephospho-CoA → ADP + CoA + H+  (cytosol)
   Genes: lrm:LRC_10870

5. ATP:pantothenate 4'-phosphotransferase, EC 2.7.1.33
   PAN + ATP ⇌ ADP + H+ + 4-phosphopantothenate  (cytosol)
   Genes: lrm:LRC_18230

6. (R)-4'-Phosphopantothenate:L-Cysteine Ligase, EC 6.3.2.5
   4-phosphopantothenate + L-Cysteine + CTP → CMP + PPi + 2 H+ + (R)-4'-Phosphopantothenoyl-L-cysteine  (cytosol)
   Genes: lrm:LRC_12230

7. N-[(R)-4'-Phosphopantothenoyl]-L-cysteine carboxy-lyase, EC 4.1.1.36
   (R)-4'-Phosphopantothenoyl-L-cysteine + H+ → Phosphopantetheine + CO2  (cytosol)
   Genes: lrm:LRC_12230

8. ATP:pantothenate 4'-phosphotransferase, EC 2.7.1.33
   N-Pantothenoylcysteine + ATP ⇌ ADP + H+ + (R)-4'-Phosphopantothenoyl-L-cysteine  (cytosol)
   Genes: lrm:LRC_18230

9. CoA:apo-[acyl-carrier-protein] pantetheinephosphotransferase, EC 2.7.8.-, 2.7.8.7
   apo-ACP + CoA ⇌ Adenosine 3-5-bisphosphate + ACP  (cytosol)
   Genes: lrm:LRC_03370

Genes: lrm:LRC_12230, sdz:Asd1617_00381, lrm:LRC_18230, lrm:LRC_03370, lrm:LRC_12600, lrm:LRC_10870